One subsystem of AGORA2 Cutibacterium acnes HL013PA1, a genome-scale metabolic model of Cutibacterium acnes HL013PA1, version 2.01: 4 reactions and 5 genes.

- Water + O-Acylcarnitine <-> R total + L-Carnitine + proton in the cytosol. O-Acylcarnitine acylhydrolase, encoded by WP_002518421.1.
- Acetyl-CoA + ATP + Bicarbonate -> ADP + proton + Malonyl-CoA + hydrogenphosphate in the cytosol. Acetyl Coenzyme A Carboxylase (EC 6.4.1.2), encoded by WP_002544078.1.
- acyl carrier protein + Malonyl-CoA <-> Coenzyme A + Malonyl-[acyl-carrier protein] in the cytosol. Malonyl Coenzyme A-Acp Transacylase (EC 2.3.1.85), encoded by HMPREF9567_RS05385.
- acyl carrier protein + Acetyl-CoA <-> Acetyl-ACP + Coenzyme A in the cytosol. Acetyl Coenzyme A Acp Transacylase (EC 2.3.1.38), encoded by HMPREF9567_RS05380 and HMPREF9567_RS05370.

Genes: WP_002518421.1, WP_002544078.1, HMPREF9567_RS05380, HMPREF9567_RS05370, HMPREF9567_RS05385

Subsystem: Fatty acid oxidation